Pentose and glucuronate interconversions in Proteus mirabilis HI4320
Subsystem of Proteus_mirabilis_HI4320_SEED_model (emmamglass/reconstructor), a genome-scale metabolic model of Proteus mirabilis HI4320. It holds 8 reactions and 9 genes.
The model file names no subsystems; reactions are grouped by the subsystem or pathway that their identifiers have in BiGG, VMH, KEGG or MetaCyc, so a group may be only a fragment of its pathway.

- ATP + D-Ribulose ⇌ ADP + H+ + D-Ribulose5-phosphate in the cytosol_0. ATP:D-ribulose 5-phosphotransferase (EC 2.7.1.16, 2.7.1.47), encoded by fig|529507.6.peg.2872.
- ATP + Glucuronate ⇌ ADP + H+ + 1-Phospho-alpha-D-glucuronate in the cytosol_0. ATP:D-glucuronate 1-phosphotransferase (EC 2.7.1.43), encoded by fig|529507.6.peg.2872.
- Xylose ⇌ D-Lyxulose in the cytosol_0. D xylose aldose ketose isomerase (EC 5.3.1.5), encoded by fig|529507.6.peg.1226 or fig|529507.6.peg.2683.
- ATP + D-Lyxulose ⇌ ADP + H+ + D-Xylulose5-phosphate in the cytosol_0. ATP:D-xylulose 5-phosphotransferase (EC 2.7.1.17), encoded by fig|529507.6.peg.1225.
- UTP + Glucose-1-phosphate ⇌ PPi + UDP-glucose in the cytosol_0. UTP:alpha-D-glucose-1-phosphate uridylyltransferase (EC 2.7.7.9), encoded by fig|529507.6.peg.3031 or fig|529507.6.peg.1438.
- H2O + 2 NAD + UDP-glucose ⇌ 2 NADH + 3 H+ + UDPglucuronate in the cytosol_0. UDP glucose NAD plus 6 oxidoreductase (EC 1.1.1.22), encoded by fig|529507.6.peg.3116.
- NAD + 2-keto-3-deoxygluconate ⇌ NADH + H+ + 2,5-Diketo-3-deoxy-D-gluconate in the cytosol_0. 2-Dehydro-3-deoxy-D-gluconate:NAD+ 5-oxidoreductase (EC 1.1.1.125, 1.1.1.127), encoded by fig|529507.6.peg.2080 or fig|529507.6.peg.2080.
- L-ribulose-5-phosphate ⇌ L-Xylulose 5-phosphate in the cytosol_0. L-ribulose-5-phosphate 3-epimerase (EC 5.-.-.-, 5.1.3.1, 5.1.3.22), encoded by fig|529507.6.peg.1900.